Generated by homology with MetaCyc database (JunGeng/Microbiota-D3): purine ribonucleosides degradation
Organism: an organism or community that the file does not name
4 reactions and 2 genes.

1. inosine phosphorylase (INOPHOSPHOR-RXN), EC 2.4.2.1
   inosine + phosphate <-> hypoxanthine + alpha-D-ribose-1-phosphate  (system)
   Genes: WP_004609472.1
   Evidence: PMID 11337031
   Rhea 27649; KEGG R01863

2. guanosine phosphorylase (RXN0-5199), EC 2.4.2.15, 2.4.2.1
   guanosine + phosphate <-> guanine + alpha-D-ribose-1-phosphate  (system)
   Genes: WP_004609472.1
   Rhea 13236; KEGG R02147

3. adenosine phosphorylase (ADENPHOSPHOR-RXN), EC 2.4.2.1
   adenosine + phosphate <-> adenine + alpha-D-ribose-1-phosphate  (system)
   Genes: WP_004609472.1
   Rhea 27645; KEGG R01561

4. phosphodeoxyribomutase;alpha-D-ribose 1,5-phosphomutase (PPENTOMUT-RXN), EC 5.4.2.7
   alpha-D-ribose-1-phosphate <-> ribose-5-phosphate  (system)
   Genes: WP_004609783.1
   Rhea 18796; KEGG R01057

Genes: WP_004609472.1, WP_004609783.1